O-Antigen nucleotide sugar biosynthesis - Acinetobacter sp. WCHAc010052
KEGG pathway acwc00541
Organism: Acinetobacter sp. WCHAc010052 (Prokaryotes > Bacteria > other Gammaproteobacteria > Acinetobacter)
Genes are placed on KEGG's reference pathway by orthology. The organism may not use every step.
Only part of this genome's gene assignments is listed here.
Class: Metabolism > Glycan biosynthesis and metabolism

Reactions
* 3-Deoxy-D-manno-octulosonate => CMP-3-deoxy-D-manno-octulosonate. CTP + 3-Deoxy-D-manno-octulosonate <=> Diphosphate + CMP-3-deoxy-D-manno-octulosonate (R03351, EC 2.7.7.38). Catalysed by 3-deoxy-manno-octulosonate cytidylyltransferase (CMP-KDO synthetase): kdsB (CDG61_09965).
* D-Glucose 1-phosphate <=> UDP-glucose. UTP + D-Glucose 1-phosphate <=> Diphosphate + UDP-glucose (R00289, EC 2.7.7.9). Catalysed by UTP--glucose-1-phosphate uridylyltransferase: galU (CDG61_16930).
* N-Acetyl-alpha-D-glucosamine 1-phosphate => UDP-N-acetyl-alpha-D-glucosamine. UTP + N-Acetyl-alpha-D-glucosamine 1-phosphate <=> Diphosphate + UDP-N-acetyl-alpha-D-glucosamine (R00416, EC 2.7.7.23). Catalysed by bifunctional UDP-N-acetylglucosamine pyrophosphorylase / glucosamine-1-phosphate N-acetyltransferase: glmU (CDG61_16905).

Modules complete in this genome
* CMP-KDO biosynthesis, ribulose-5P => CMP-KDO (M00063)
